De Novo Triacylglycerol Biosynthesis TG(16:1(9Z)/16:0/22:1(13Z)) (SMP0154456, PW156125)

Organism: Bos taurus
Category: Metabolite Pathway / Metabolic
Propagated by homology from SMP0021218

Reactions among these elements:
1. PA(16:1(9Z)/16:0) + Water => DG(16:1(9Z)/16:0/0:0) + Phosphate; catalysed by Phosphatidate phosphatase
2. DG(16:1(9Z)/16:0/0:0) + Erucoyl-CoA => TG(16:1(9Z)/16:0/22:1(13Z)) + Coenzyme A; catalysed by Diacylglycerol O-acyltransferase
3. Dihydroxyacetone phosphate + NADH => Glycerol 3-phosphate + NAD; catalysed by Glycerol-3-phosphate dehydrogenase [NAD(+)], cytoplasmic (GPD1)
4. Palmitoleyl-CoA + Glycerol 3-phosphate => Coenzyme A + LysoPA(16:1(9Z)/0:0); catalysed by Glycerol-3-phosphate acyltransferase (GNPAT), glycerol-3-phosphate acyltransferase

Proteins:
Glycerol-3-phosphate dehydrogenase [NAD(+)], cytoplasmic (GPD1, Q5EA88)

Metabolites:
Coenzyme A; DG(16:1(9Z)/16:0/0:0); Dihydroxyacetone phosphate; Erucoyl-CoA; Glycerol 3-phosphate; Hydrogen Ion; LysoPA(16:1(9Z)/0:0); NAD; NADH; PA(16:1(9Z)/16:0); Palmitoleyl-CoA; Phosphate; TG(16:1(9Z)/16:0/22:1(13Z)); Water

Description:
A triglyceride (TG, triacylglycerol, TAG, or triacylglyceride) is an ester derived from glycerol and three fatty acids. Triglycerides are the main constituents of body fat in humans and other animals, as well as vegetable fat. They are also present in the blood to enable the bidirectional transference of adipose fat and blood glucose from the liver, and are a major component of human skin oils. (Wikipedia) De novo biosynthesis of triglycerides is also known as the phosphatidic acid pathway, and it is mainly associated with the liver and adipose tissue. All membrane-localized enzymes are coloured dark green in the image. First, dihydroxyacetone phosphate (or glycerone phosphate) from glycolysis is used by the cytosolic enzyme glycerol-3-phosphate dehydrogenase [NAD(+)] to synthesize sn-glycerol 3-phosphate. Second, the mitochondrial outer membrane enzyme glycerol-3-phosphate acyltransferase esterifies an acyl-group to the sn-1 position of sn-glycerol 3-phosphate to form 1-acyl-sn-glycerol 3-phosphate (lysophosphatidic acid or LPA). The next three steps are localized to the endoplasmic reticulum membrane. The enzyme 1-acyl-sn-glycerol-3-phosphate acyltransferase converts LPA into phosphatidic acid (1,2-diacyl-sn-glycerol 3-phosphate) by esterifying an acyl-group to the sn-2 position of the glycerol backbone. Next, magnesium-dependent phosphatidate phosphatase catalyzes the conversion of phosphatidic acid into diacylglycerol. Last, the enzyme diacylglycerol O-acyltransferase synthesizes triacylglycerol from diacylglycerol and a fatty acyl-CoA.

References:
PMID 16305752, PMID 16276094, PMID 11860120, PMID 19393038, PMID 11827942, PMID 12077321